# De Novo Triacylglycerol Biosynthesis TG(8:0/i-16:0/i-15:0) (SMP0037653, PW038556)

Organism: Homo sapiens
Category: Metabolic

## Summary
A triglyceride (TG, triacylglycerol, TAG, or triacylglyceride) is an ester derived from glycerol and three fatty acids. Triglycerides are the main constituents of body fat in humans and other animals, as well as vegetable fat. They are also present in the blood to enable the bidirectional transference of adipose fat and blood glucose from the liver, and are a major component of human skin oils. (Wikipedia) De novo biosynthesis of triglycerides is also known as the phosphatidic acid pathway, and it is mainly associated with the liver and adipose tissue. All membrane-localized enzymes are coloured dark green in the image. First, dihydroxyacetone phosphate (or glycerone phosphate) from glycolysis is used by the cytosolic enzyme glycerol-3-phosphate dehydrogenase [NAD(+)] to synthesize sn-glycerol 3-phosphate. Second, the mitochondrial outer membrane enzyme glycerol-3-phosphate acyltransferase esterifies an acyl-group to the sn-1 position of sn-glycerol 3-phosphate to form 1-acyl-sn-glycerol 3-phosphate (lysophosphatidic acid or LPA). The next three steps are localized to the endoplasmic reticulum membrane. The enzyme 1-acyl-sn-glycerol-3-phosphate acyltransferase converts LPA into phosphatidic acid (1,2-diacyl-sn-glycerol 3-phosphate) by esterifying an acyl-group to the sn-2 position of the glycerol backbone. Next, magnesium-dependent phosphatidate phosphatase catalyzes the conversion of phosphatidic acid into diacylglycerol. Last, the enzyme diacylglycerol O-acyltransferase synthesizes triacylglycerol from diacylglycerol and a fatty acyl-CoA.

## Reactions
1. NADH + Dihydroxyacetone phosphate + Hydrogen Ion => NAD + Glycerol 3-phosphate; catalyst: Glycerol-3-phosphate dehydrogenase [NAD(+)], cytoplasmic (GPD1)
2. Octanoyl-CoA + Glycerol 3-phosphate => Coenzyme A + LPA(8:0/0:0); catalyst: Glycerol-3-phosphate acyltransferase 1, mitochondrial (GPAM)
3. LPA(8:0/0:0) + Isohexadecanoyl-CoA => Coenzyme A + PA(8:0/i-16:0); catalyst: 1-acyl-sn-glycerol-3-phosphate acyltransferase alpha (AGPAT1)
4. Water + PA(8:0/i-16:0) => DG(8:0/i-16:0/0:0) + Phosphate; catalyst: Phosphatidate phosphatase LPIN1 (LPIN1)
5. DG(8:0/i-16:0/0:0) + Isopentadecanoyl-CoA => Coenzyme A + TG(8:0/i-16:0/i-15:0); catalyst: Diacylglycerol O-acyltransferase 1 (DGAT1)

## Linked pathways
Glycolysis via Dihydroxyacetone phosphate

## Proteins
Glycerol-3-phosphate acyltransferase 1, mitochondrial (GPAM, Q9HCL2); Glycerol-3-phosphate dehydrogenase [NAD(+)], cytoplasmic (GPD1, P21695); 1-acyl-sn-glycerol-3-phosphate acyltransferase alpha (AGPAT1, Q99943); Diacylglycerol O-acyltransferase 1 (DGAT1, O75907); Phosphatidate phosphatase LPIN1 (LPIN1, Q14693)

## Metabolites
Coenzyme A; DG(8:0/i-16:0/0:0); Dihydroxyacetone phosphate; Glycerol 3-phosphate; Hydrogen Ion; Isohexadecanoyl-CoA; Isopentadecanoyl-CoA; LPA(8:0/0:0); NAD; NADH; Octanoyl-CoA; PA(8:0/i-16:0); Phosphate; TG(8:0/i-16:0/i-15:0); Water

## References
PMID 18238778, PMID 21873652, PMID 16214399, PMID 8944226, PMID 24549054, PMID 7772607, PMID 14702039, PMID 17974005